One subsystem of Prokaryote_Universal (emmamglass/reconstructor), a genome-scale metabolic model of an organism or community that the file does not name: 9 reactions.
The model file names no subsystems; reactions are grouped by the subsystem or pathway that their identifiers have in BiGG, VMH, KEGG or MetaCyc, so a group may be only a fragment of its pathway.

- H2O + O2 + S-Allyl-L-cysteine <=> H2O2 + (+)-trans-isoalliin in the cytosol. RXN-8910 (EC 1.1.3.-), no gene assigned.
- H2O + (+)-trans-isoalliin <=> NH3 + Pyruvate + (E)-1-propenylsulfenate in the cytosol. RXN-8909 (EC 4.4.1.4), no gene assigned.
- (E)-1-propenylsulfenate <=> Thiopropanal S-oxide in the cytosol. RXN-8911 (EC 5.3.99.M1), no gene assigned.
- 2 (E)-1-propenylsulfenate <=> H2O + (E,E)-S-prop-1-en-1-yl prop-1-ene-1-sulfinothioate in the cytosol. RXN-8912, no gene assigned.
- (+)-trans-isoalliin <=> Dehydroalanine + (E)-1-propenylsulfenate in the cytosol. rxn47872_c, no gene assigned.
- H2O + O2 + S-trans-1-propenyl-L-cysteine <=> H2O2 + (+)-trans-isoalliin in the cytosol. rxn47613_c, no gene assigned.
- H2O + gamma-L-glutamyl-(S)-trans-1-propenyl-L-cysteine <=> L-Glutamate + S-trans-1-propenyl-L-cysteine in the cytosol. rxn41440_c (EC 3.4.11.7), no gene assigned.
- Formate + gamma-L-glutamyl-(S)-trans-1-propenyl-L-cysteine => gamma-L-glutamyl-(S)-2-carboxypropyl-L-cysteine in the cytosol. rxn46117_c, no gene assigned.
- H2O + 2-(glutathion-S-yl)-2-carboxypropane <=> Glycine + gamma-L-glutamyl-(S)-2-carboxypropyl-L-cysteine in the cytosol. rxn47756_c, no gene assigned.

Subsystem: propanethial S-oxide biosynthesis